AGORA2 Staphylococcus epidermidis NIHLM087: Glycolysis/gluconeogenesis
Organism: Staphylococcus epidermidis NIHLM087
31 reactions and 55 genes.

reaction | equation | compartment | EC | gene rule | PMID
ALCD2x: alcohol dehydrogenase (ethanol) | Ethanol + Nicotinamide adenine dinucleotide <=> Acetaldehyde + proton + Nicotinamide adenine dinucleotide - reduced | cytosol | 1.1.1.1, 1.1.1.71 | (WP_002494155.1 or HMPREF9993_RS06285 or WP_002493282.1 or HMPREF9993_RS01585) or (HMPREF9993_RS01585 or WP_002493282.1 or HMPREF9993_RS06285 or WP_002494155.1) | -
ALDD2x: Aldehyde Dehydrogenase (Acetaldehyde, NAD) | Acetaldehyde + Water + Nicotinamide adenine dinucleotide => Acetate + 2 proton + Nicotinamide adenine dinucleotide - reduced | cytosol | 1.2.1.3, 1.2.1.5 | WP_002474841.1 or HMPREF9993_RS10805 or WP_001831598.1 or HMPREF9993_RS09825 or WP_002494223.1 or WP_002468098.1 | -
ACS: Acetyl Coenzyme A Synthetase | Acetate + ATP + Coenzyme A => Acetyl-CoA + AMP + Diphosphate | cytosol | 6.2.1.1 | - | -
PDHbr: pyruvate dehydrogenase (dihydrolipoamide) reversible | S-Acetyldihydrolipoamide + Coenzyme A <=> Acetyl-CoA + dihydrolipoamide | cytosol | 2.3.1.12 | HMPREF9993_RS01845 or HMPREF9993_RS08650 | -
PDHc: pyruvate dehydrogenase (dihydrolipoamide dehydrogenase) | dihydrolipoamide + Nicotinamide adenine dinucleotide => proton + lipoamide + Nicotinamide adenine dinucleotide - reduced | cytosol | 1.8.1.4 | HMPREF9993_RS04300 or WP_002493909.1 or HMPREF9993_RS01850 or HMPREF9993_RS08635 or HMPREF9993_RS06235 | -
THMPPC: Thiamin diphosphate carboxylase | Acetaldehyde + Thiamine diphosphate <=> Hydroxy ethyl Thiamin diphosphate | cytosol | - | (WP_002494879.1 or HMPREF9993_RS09020) or (HMPREF9993_RS09020 or WP_002494879.1) | -
ALDD8x: aldehyde dehydrogenase D glyceraldehyde NAD | D-Glyceraldehyde + Water + Nicotinamide adenine dinucleotide => D-glycerate + 2 proton + Nicotinamide adenine dinucleotide - reduced | cytosol | - | WP_002474841.1 or HMPREF9993_RS10805 or WP_001831598.1 or WP_002468098.1 or HMPREF9993_RS09825 or WP_002494223.1 | -
ENO: Enolase | D-Glycerate 2-phosphate <=> Water + Phosphoenolpyruvate | cytosol | 4.2.1.11 | 979201.3.264_3.peg | -
PYK: Pyruvate Kinase | ADP + proton + Phosphoenolpyruvate => ATP + Pyruvate | cytosol | 2.7.1.40 | 979201.3.1489_36.peg | -
LDH_L: L-Lactate Dehydrogenase | L-lactate + Nicotinamide adenine dinucleotide <=> proton + Nicotinamide adenine dinucleotide - reduced + Pyruvate | cytosol | 1.1.1.27 | (HMPREF9993_RS09310 or EQW00_RS01975) or (HMPREF9993_RS09310 or EQW00_RS01975) | -
PPDK: Pyruvate,phosphate dikinase. | ATP + hydrogenphosphate + Pyruvate => AMP + proton + Phosphoenolpyruvate + Diphosphate | cytosol | 2.7.9.1 | HMPREF9993_RS09245 or WP_002493813.1 | -
FRUK: fructose-1-phosphate kinase | ATP + D-Fructose 1-phosphate => ADP + D-Fructose 1,6-bisphosphate + proton | cytosol | 2.7.1.56 | (WP_002493520.1 or HMPREF9993_RS01725) and (WP_002474084.1 or HMPREF9993_RS10185) | -
FBA: Fructose-Bisphosphate Aldolase | D-Fructose 1,6-bisphosphate <=> Dihydroxyacetone phosphate + Glyceraldehyde 3-phosphate | cytosol | 4.1.2.13 | 979201.3.1839_4.peg or 979201.3.2142_5.peg | -
TPI: Triose-Phosphate Isomerase | Dihydroxyacetone phosphate <=> Glyceraldehyde 3-phosphate | cytosol | 5.3.1.1 | 979201.3.266_45.peg | -
GAPD: Glyceraldehyde-3-Phosphate Dehydrogenase | Glyceraldehyde 3-phosphate + Nicotinamide adenine dinucleotide + hydrogenphosphate <=> 3-Phospho-D-glyceroyl phosphate + proton + Nicotinamide adenine dinucleotide - reduced | cytosol | 1.2.1.12, 1.2.1.59 | - | -
ACYP: Acylphosphatase | 3-Phospho-D-glyceroyl phosphate + Water => 3-Phospho-D-glycerate + proton + hydrogenphosphate | cytosol | 3.6.1.7 | HMPREF9993_RS03770 | -
PGK: Phosphoglycerate Kinase | 3-Phospho-D-glycerate + ATP <=> 3-Phospho-D-glyceroyl phosphate + ADP | cytosol | 2.7.2.3 | 979201.3.267_30.peg | -
DPGM: Diphosphoglyceromutase | 3-Phospho-D-glyceroyl phosphate <=> 2,3-bisphosphonato-D-glycerate(5-) + proton | cytosol | 5.4.2.4 | HMPREF9993_RS05545 | -
GAPD_NADP: D-Glyceraldehyde-3-phosphate:NADP+ oxidoreductase(phosphorylating) | Glyceraldehyde 3-phosphate + Nicotinamide adenine dinucleotide phosphate + hydrogenphosphate <=> 3-Phospho-D-glyceroyl phosphate + proton + Nicotinamide adenine dinucleotide phosphate - reduced | cytosol | 1.2.1.13, 1.2.1.59 | 979201.3.1500_15.peg or 979201.3.1952_12.peg | -
PGM: Phosphoglycerate Mutase | D-Glycerate 2-phosphate <=> 3-Phospho-D-glycerate | cytosol | 5.4.2.1, 5.4.2.11, 5.4.2.12 | 979201.3.1166_33.peg or 979201.3.265_34.peg | -
FBP: Fructose-Bisphosphatase | D-Fructose 1,6-bisphosphate + Water => D-Fructose 6-phosphate + hydrogenphosphate | cytosol | 3.1.3.11 | 979201.3.1097_9.peg | -
G6PI3: beta-D-Glucose 6-phosphate ketol-isomerase | beta-D-glucose 6-phosphate <=> D-Fructose 6-phosphate | cytosol | 5.3.1.9 | WP_002493443.1 or HMPREF9993_RS00850 | -
PFK: Phosphofructokinase | ATP + D-Fructose 6-phosphate => ADP + D-Fructose 1,6-bisphosphate + proton | cytosol | 2.7.1.11 | 979201.3.1488_22.peg | -
PGI: Glucose-6-Phosphate Isomerase | D-Glucose 6-phosphate <=> D-Fructose 6-phosphate | cytosol | 5.3.1.9 | 979201.3.168_27.peg | -
GALM1r: aldose 1-epimerase (glucose), reversible | beta D-glucose <=> D-glucose | cytosol | 5.1.3.3 | HMPREF9993_RS06150 | -
HEX1: Hexokinase (D-Glucose:ATP) | ATP + D-glucose => ADP + D-Glucose 6-phosphate + proton | cytosol | 2.7.1.1, 2.7.1.2 | HMPREF9993_RS04460 or WP_002473556.1 | -
G6PI: alpha-D-Glucose 6-phosphate ketol-isomerase | D-Glucose 6-phosphate <=> beta-D-glucose 6-phosphate | cytosol | 5.3.1.9 | WP_002493443.1 or HMPREF9993_RS00850 | -
PGMT: Phosphoglucomutase | D-Glucose 1-phosphate <=> D-Glucose 6-phosphate | cytosol | 5.4.2.2, 5.4.2.5, 5.4.2.8 | WP_002493293.1 | -
HEXb: ATPD-glucose 6-phosphotransferase | ATP + beta D-glucose => ADP + beta-D-glucose 6-phosphate + proton | cytosol | 2.7.1.1 | HMPREF9993_RS04460 or WP_002473556.1 | -
PEHL: 3-Phospho-D-erythronate hydro-lyase | 3-Phospho-D-erythronate <=> Water + Phosphoenol-4-deoxy-3-tetrulosonate | cytosol | - | HMPREF9993_RS07155 or menC | -
PFK_2: Phosphofructokinase | ATP + D-Tagatose 6-phosphate => ADP + proton + D-Tagatose 1,6-biphosphate | cytosol | 2.7.1.11 | ((WP_002474084.1 or HMPREF9993_RS10185) and (WP_002493520.1 or HMPREF9993_RS01725)) or HMPREF9993_RS07570 or (HMPREF9993_RS11595 or WP_002494182.1 or HMPREF9993_RS11600) or WP_002494271.1 | -

Genes: HMPREF9993_RS03770, WP_002494155.1, HMPREF9993_RS06285, WP_002493282.1, HMPREF9993_RS01585, WP_002474841.1, HMPREF9993_RS10805, WP_001831598.1, HMPREF9993_RS09825, WP_002494223.1, WP_002468098.1, HMPREF9993_RS05545, 979201.3.264_3.peg, 979201.3.1839_4.peg, 979201.3.2142_5.peg, 979201.3.1097_9.peg, WP_002493520.1, HMPREF9993_RS01725, WP_002474084.1, HMPREF9993_RS10185, WP_002493443.1, HMPREF9993_RS00850, HMPREF9993_RS06150, 979201.3.1500_15.peg, 979201.3.1952_12.peg, HMPREF9993_RS04460, WP_002473556.1, HMPREF9993_RS09310, EQW00_RS01975, HMPREF9993_RS01845, HMPREF9993_RS08650, HMPREF9993_RS04300, WP_002493909.1, HMPREF9993_RS01850, HMPREF9993_RS08635, HMPREF9993_RS06235, HMPREF9993_RS07155, menC, 979201.3.1488_22.peg, HMPREF9993_RS07570, HMPREF9993_RS11595, WP_002494182.1, HMPREF9993_RS11600, WP_002494271.1, 979201.3.168_27.peg, 979201.3.267_30.peg, 979201.3.1166_33.peg, 979201.3.265_34.peg, WP_002493293.1, HMPREF9993_RS09245, WP_002493813.1, 979201.3.1489_36.peg, WP_002494879.1, HMPREF9993_RS09020, 979201.3.266_45.peg